Pathway: Galactose metabolism - Klebsiella pneumoniae subsp. pneumoniae ATCC 43816 KPPR1
KEGG pathway kpt00052
Organism: Klebsiella pneumoniae subsp. pneumoniae ATCC 43816 KPPR1 (Prokaryotes > Bacteria > Enterobacteria > Klebsiella)
Derived from the reference map by orthology, which does not show that the pathway is active here.
Class: Metabolism > Carbohydrate metabolism

Galactose degradation, Leloir pathway, galactose => alpha-D-glucose-1P (module M00632, complete in this genome)
Step 1: D-Galactose <=> alpha-D-Galactose (R10619, EC 5.1.3.3). Catalysed by aldose 1-epimerase: galM (VK055_1766).
Step 2: alpha-D-Galactose => alpha-D-Galactose 1-phosphate. ATP + alpha-D-Galactose <=> ADP + alpha-D-Galactose 1-phosphate (R01092, EC 2.7.1.6). Catalysed by galactokinase: galK (VK055_1765).
Step 3: alpha-D-Galactose 1-phosphate + UDP-glucose <=> UDP-alpha-D-galactose + D-Glucose 1-phosphate. UDP-glucose + alpha-D-Galactose 1-phosphate <=> D-Glucose 1-phosphate + UDP-alpha-D-galactose (R00955, EC 2.7.7.12). Catalysed by UDPglucose--hexose-1-phosphate uridylyltransferase: galT (VK055_1764).
Step 4: UDP-alpha-D-galactose <=> UDP-glucose. UDP-glucose <=> UDP-alpha-D-galactose (R00291, EC 5.1.3.2). Catalysed by UDP-glucose 4-epimerase: galE (VK055_1763).

Galactonate degradation, De Ley-Doudoroff pathway, galactonate => glycerate-3P (module M00552, complete in this genome)
Step 1: D-Galactonate => 2-Dehydro-3-deoxy-D-galactonate. D-Galactonate <=> 2-Dehydro-3-deoxy-D-galactonate + H2O (R03033, EC 4.2.1.6). Catalysed by galactonate dehydratase: dgoD (VK055_3369).
Step 2: 2-Dehydro-3-deoxy-D-galactonate => 2-Dehydro-3-deoxy-6-phospho-D-galactonate. ATP + 2-Dehydro-3-deoxy-D-galactonate <=> ADP + 2-Dehydro-3-deoxy-6-phospho-D-galactonate (R03387, EC 2.7.1.58). Catalysed by 2-dehydro-3-deoxygalactonokinase: dgoK2 (VK055_2641), dgoK (VK055_3367).
Step 3: 2-Dehydro-3-deoxy-6-phospho-D-galactonate => D-Glyceraldehyde 3-phosphate. 2-Dehydro-3-deoxy-6-phospho-D-galactonate <=> Pyruvate + D-Glyceraldehyde 3-phosphate (R01064, EC 4.1.2.21). Catalysed by 2-dehydro-3-deoxyphosphogalactonate aldolase: VK055_2639, dgoA (VK055_3368).
Step 4: D-Glyceraldehyde 3-phosphate => 3-Phospho-D-glyceroyl phosphate. D-Glyceraldehyde 3-phosphate + Orthophosphate + NAD+ <=> 3-Phospho-D-glyceroyl phosphate + NADH + H+ (R01061, EC 1.2.1.12). Catalysed by glyceraldehyde 3-phosphate dehydrogenase (phosphorylating): gap (VK055_1006), gap2 (VK055_1263).
Step 5: 3-Phospho-D-glyceroyl phosphate => 3-Phospho-D-glycerate. ATP + 3-Phospho-D-glycerate <=> ADP + 3-Phospho-D-glyceroyl phosphate (R01512, EC 2.7.2.3). Catalysed by phosphoglycerate kinase: VK055_4127.

Further reactions
  UDP-alpha-D-galactose <=> UDP-alpha-D-galactofuranose (R00505, EC 5.4.99.9). Catalysed by UDP-galactopyranose mutase: glf (VK055_5034).
  D-Tagatose 6-phosphate <=> D-Tagatose 1,6-bisphosphate. D-Tagatose 6-phosphate + ATP <=> D-Tagatose 1,6-bisphosphate + ADP (R03236, EC 2.7.1.11). Catalysed by 6-phosphofructokinase 1: pfkA (VK055_3254); 6-phosphofructokinase 2: VK055_0273.
  D-Tagatose 6-phosphate <=> D-Tagatose 1,6-bisphosphate. CTP + D-Tagatose 6-phosphate <=> CDP + D-Tagatose 1,6-bisphosphate (R03237, EC 2.7.1.11). Catalysed by 6-phosphofructokinase 1: pfkA; 6-phosphofructokinase 2: VK055_0273.
  D-Tagatose 6-phosphate <=> D-Tagatose 1,6-bisphosphate. UTP + D-Tagatose 6-phosphate <=> UDP + D-Tagatose 1,6-bisphosphate (R03238, EC 2.7.1.11). Catalysed by 6-phosphofructokinase 1: pfkA; 6-phosphofructokinase 2: VK055_0273.
  D-Tagatose 6-phosphate <=> D-Tagatose 1,6-bisphosphate. ITP + D-Tagatose 6-phosphate <=> IDP + D-Tagatose 1,6-bisphosphate (R03239, EC 2.7.1.11). Catalysed by 6-phosphofructokinase 1: pfkA; 6-phosphofructokinase 2: VK055_0273.
  Galactitol => Galactitol 1-phosphate. Galactitol + Protein N(pi)-phospho-L-histidine <=> Galactitol 1-phosphate + Protein histidine (R05570, EC 2.7.1.200). Catalysed by galactitol PTS system EIIC component: VK055_2303.
  D-Galactose <=> D-Tagatose (R13545, EC 5.3.1.4). Catalysed by L-arabinose isomerase: VK055_2513.
  Lactose => alpha-D-Glucose + D-Galactose. Lactose + H2O <=> alpha-D-Glucose + D-Galactose (R01678, EC 3.2.1.23). Catalysed by beta-galactosidase: lacZ (VK055_0887).
  alpha-D-Glucose <=> alpha-D-Glucose 6-phosphate. ATP + alpha-D-Glucose <=> ADP + alpha-D-Glucose 6-phosphate (R01786, EC 2.7.1.2). Catalysed by glucokinase: glk (VK055_4774).
  Galactan => D-Galactose. Galactan + H2O <=> D-Galactose + Galactan (R01105, EC 3.2.1.23). Catalysed by beta-galactosidase: lacZ; beta-galactosidase: ganA (VK055_2119), VK055_2852.
  alpha-D-Galactosyl-(1->3)-1D-myo-inositol <=> D-Galactose + myo-Inositol. alpha-D-Galactosyl-(1->3)-1D-myo-inositol + H2O <=> myo-Inositol + D-Galactose (R01194, EC 3.2.1.22). Catalysed by alpha-galactosidase: VK055_2961; alpha-galactosidase: rafA (VK055_3274).
  Raffinose => Sucrose. Raffinose + H2O <=> D-Galactose + Sucrose (R01103, EC 3.2.1.22). Catalysed by alpha-galactosidase: VK055_2961; alpha-galactosidase: rafA.
  Sucrose => D-Glucose + D-Fructose. Sucrose + H2O <=> D-Fructose + D-Glucose (R00801, EC 3.2.1.20, 3.2.1.26). Catalysed by alpha-glucosidase: VK055_1675, VK055_2210; beta-fructofuranosidase: scrB (VK055_2036), sacA (VK055_4263).
  Raffinose => Melibiose. Raffinose + H2O <=> Melibiose + D-Fructose (R02410, EC 3.2.1.26). Catalysed by beta-fructofuranosidase: scrB, sacA.
  Melibiose => D-Galactose + D-Glucose. Melibiose + H2O <=> D-Galactose + D-Glucose (R01101, EC 3.2.1.22). Catalysed by alpha-galactosidase: VK055_2961; alpha-galactosidase: rafA.
  Stachyose => D-Galactose + Raffinose. Stachyose + H2O <=> Raffinose + D-Galactose (R03634, EC 3.2.1.22). Catalysed by alpha-galactosidase: VK055_2961; alpha-galactosidase: rafA.
  Stachyose => D-Gal alpha 1->6D-Gal alpha 1->6D-Glucose. Stachyose + H2O <=> D-Gal alpha 1->6D-Gal alpha 1->6D-Glucose + D-Fructose (R03635, EC 3.2.1.26). Catalysed by beta-fructofuranosidase: scrB, sacA.
  D-Gal alpha 1->6D-Gal alpha 1->6D-Glucose => Melibiose + D-Galactose. D-Gal alpha 1->6D-Gal alpha 1->6D-Glucose + H2O <=> D-Galactose + Melibiose (R05549, EC 3.2.1.22). Catalysed by alpha-galactosidase: VK055_2961; alpha-galactosidase: rafA.
  D-Glucose 1-phosphate <=> UDP-glucose. UTP + D-Glucose 1-phosphate <=> Diphosphate + UDP-glucose (R00289, EC 2.7.7.9). Catalysed by UTP--glucose-1-phosphate uridylyltransferase: galU (VK055_0250), galF (VK055_5012).
  D-Glucose 1-phosphate <=> alpha-D-Glucose 6-phosphate (R00959, EC 5.4.2.2). Catalysed by phosphoglucomutase: pgm (VK055_1820).
  3-beta-D-Galactosyl-sn-glycerol <=> Glycerol + D-Galactose. 3-beta-D-Galactosyl-sn-glycerol + H2O <=> D-Galactose + Glycerol (R01104, EC 3.2.1.22). Catalysed by alpha-galactosidase: VK055_2961; alpha-galactosidase: rafA.
  Epimelibiose <=> D-Mannose + D-Galactose. Epimelibiose + H2O <=> D-Mannose + D-Galactose (R01329, EC 3.2.1.22). Catalysed by alpha-galactosidase: VK055_2961; alpha-galactosidase: rafA.
  Melibiitol <=> D-Sorbitol + D-Galactose. Melibiitol + H2O <=> D-Sorbitol + D-Galactose (R02926, EC 3.2.1.22). Catalysed by alpha-galactosidase: VK055_2961; alpha-galactosidase: rafA.

Compounds on the reference map, across all species
UDP-glucose; D-Glucose; UDP-alpha-D-galactose; D-Fructose 6-phosphate; Sucrose; D-Fructose; D-Glucose 1-phosphate; Glycerone phosphate; Glycerol; D-Glyceraldehyde 3-phosphate; D-Galactose; myo-Inositol; D-Mannose; Lactose; alpha-D-Glucose; alpha-D-Galactose 1-phosphate; Raffinose; D-Glyceraldehyde; alpha-D-Glucose 6-phosphate; D-Sorbitol; D-Tagatose; D-Galactonate; alpha-D-Galactose; D-Tagatose 6-phosphate; D-Galactose 6-phosphate; N-Acetyl-D-galactosamine; 2-Dehydro-3-deoxy-D-galactonate; alpha-D-Galactosyl-(1->3)-1D-myo-inositol; 2-Dehydro-3-deoxy-6-phospho-D-galactonate; Stachyose; Galactitol; D-Galactosamine; D-Galactono-1,5-lactone; D-Galactono-1,4-lactone; UDP-alpha-D-galactofuranose; D-Tagatose 1,6-bisphosphate; Lactose 6'-phosphate; Melibiitol; Epimelibiose; 3-beta-D-Galactosyl-sn-glycerol; Melibiose; D-Gal alpha 1->6D-Gal alpha 1->6D-Glucose; Galactan; Galactitol 1-phosphate; N-Acetyl-D-galactosamine 6-phosphate; D-Galactosamine 6-phosphate

Modules complete in this genome
  Galactonate degradation, De Ley-Doudoroff pathway, galactonate => glycerate-3P (M00552)
  Galactose degradation, Leloir pathway, galactose => alpha-D-glucose-1P (M00632)
  UDP-Gal biosynthesis, Gal => UDP-Gal (M00554)
  UDP-Galf biosynthesis, UDP-Glc => UDP-Galf (M01004)

Related pathways
  Glycolysis / Gluconeogenesis; Pentose phosphate pathway; Pentose and glucuronate interconversions; Fructose and mannose metabolism; Amino sugar and nucleotide sugar metabolism
